Cardiolipin Biosynthesis CL(14:0/15:0/a-15:0/i-19:0) (SMP0273906)

Organism: Mus musculus
Category: Metabolite Pathway / Metabolic

Description:
Cardiolipin (CL) is an important component of the inner mitochondrial membrane where it constitutes about 20% of the total lipid composition. It is essential for the optimal function of numerous enzymes that are involved in mitochondrial energy metabolism (Wikipedia). Cardiolipin biosynthesis occurs mainly in the mitochondria, but there also exists an alternative synthesis route for CDP-diacylglycerol that takes place in the endoplasmic reticulum. This second route may supplement this pathway. All membrane-localized enzymes are coloured dark green in the image. First, dihydroxyacetone phosphate (or glycerone phosphate) from glycolysis is used by the cytosolic enzyme glycerol-3-phosphate dehydrogenase [NAD(+)] to synthesize sn-glycerol 3-phosphate. Second, the mitochondrial outer membrane enzyme glycerol-3-phosphate acyltransferase esterifies an acyl-group to the sn-1 position of sn-glycerol 3-phosphate to form 1-acyl-sn-glycerol 3-phosphate (lysophosphatidic acid or LPA). Third, the enzyme 1-acyl-sn-glycerol-3-phosphate acyltransferase converts LPA into phosphatidic acid (PA or 1,2-diacyl-sn-glycerol 3-phosphate) by esterifying an acyl-group to the sn-2 position of the glycerol backbone. PA is then transferred to the inner mitochondrial membrane to continue cardiolipin synthesis. Fourth, magnesium-dependent phosphatidate cytidylyltransferase catalyzes the conversion of PA into CDP-diacylglycerol. Fifth, CDP-diacylglycerol--glycerol-3-phosphate 3-phosphatidyltransferase synthesizes phosphatidylglycerophosphate (PGP). Sixth, phosphatidylglycerophosphatase and protein-tyrosine phosphatase dephosphorylates PGP to form phosphatidylglycerol (PG). Last, cardiolipin synthase catalyzes the synthesis of cardiolipin by transferring a phosphatidyl group from a second CDP-diacylglycerol to PG. It requires a divalent metal cation cofactor.

References:
PMID 3027100, PMID 3755721, PMID 3015943, PMID 1721057, PMID 16682971, PMID 16141072